filtered-Reactions.tbl (DriesClose/Validation-PaRMMoSaHN): L-tyrosine biosynthesis I
Organism: an organism or community that the file does not name
4 reactions and 5 genes.

1. L-Tryptophan:2-oxoglutarate aminotransferase (rxn00483_c0), EC 2.6.1.1, 2.6.1.57, 2.6.1.27
   2-Oxoglutarate + L-Tryptophan ⇌ L-Glutamate + Indolepyruvate  (cytosol)
   Genes: KDHFCO_00365 or KDHFCO_00920 or KDHFCO_10455

2. 5-Hydroxy-L-tryptophan:2-oxoglutarate aminotransferase (rxn01947_c0), EC 2.6.1.1, 2.6.1.57, 2.6.1.27
   2-Oxoglutarate + 5-Hydroxy-L-tryptophan ⇌ L-Glutamate + 5-Hydroxyindolepyruvate  (cytosol)
   Genes: KDHFCO_00365 or KDHFCO_00920 or KDHFCO_10455

3. Chorismate pyruvatemutase (rxn01256_c0), EC 5.4.99.5
   Chorismate → Prephenate  (cytosol)
   Genes: KDHFCO_09950

4. Prephenate:NAD+ oxidoreductase(decarboxylating) (rxn01268_c0), EC 1.3.1.12
   NAD + Prephenate → CO2 + NADH + p-hydroxyphenylpyruvate  (cytosol)
   Genes: KDHFCO_09965

Genes: KDHFCO_00365, KDHFCO_00920, KDHFCO_10455, KDHFCO_09950, KDHFCO_09965